Tyrosine metabolism - Thermofilum adornatum 1910b
KEGG pathway thb00350
Organism: Thermofilum adornatum 1910b (Prokaryotes > Archaea > Thermoproteota > Thermofilum)
The steps and any description are KEGG's general ones. This genome's genes are matched to them by orthology.
Class: Metabolism > Amino acid metabolism

## Reactions
- L-Tyrosine <=> 3-(4-Hydroxyphenyl)pyruvate. L-Tyrosine + 2-Oxoglutarate <=> 3-(4-Hydroxyphenyl)pyruvate + L-Glutamate (R00734, EC 2.6.1.1). Catalysed by aspartate aminotransferase: N186_09070, N186_01320, N186_02185.
- 3,4-Dihydroxyphenylethyleneglycol <=> 3,4-Dihydroxymandelaldehyde. 3,4-Dihydroxyphenylethyleneglycol + NAD+ <=> 3,4-Dihydroxymandelaldehyde + NADH + H+ (R04880, EC 1.1.1.1). Catalysed by alcohol dehydrogenase, propanol-preferring: N186_09535.
